A KEGG organism pathway
Organism: Burkholderia cepacia DDS 7H-2 (Prokaryotes > Bacteria > Betaproteobacteria > Burkholderia) (part 1 of 11)
The steps and any description are KEGG's general ones. This genome's genes are matched to them by orthology.

Reaction sequence 1:
(1) Acetyl-[acyl-carrier protein] + Malonyl-[acyl-carrier protein] <=> Acetoacetyl-[acp]. Acetyl-[acyl-carrier protein] + Malonyl-[acyl-carrier protein] <=> Acetoacetyl-[acp] + CO2 + Acyl-carrier protein (R04355, EC 2.3.1.179, 2.3.1.41). Catalysed by 3-oxoacyl-[acyl-carrier-protein] synthase I: DM42_2304; 3-oxoacyl-[acyl-carrier-protein] synthase II: DM42_6948, fabF (DM42_701).
(2) Acetoacetyl-[acp] <=> (3R)-3-Hydroxybutanoyl-[acyl-carrier protein]. (3R)-3-Hydroxybutanoyl-[acyl-carrier protein] + NADP+ <=> Acetoacetyl-[acp] + NADPH + H+ (R04533, EC 1.1.1.100). Catalysed by 3-oxoacyl-[acyl-carrier protein] reductase: DM42_2313, DM42_2588, DM42_2656, DM42_2691, DM42_2769, DM42_282, DM42_4450, DM42_4522, DM42_6002, DM42_6640, fabG (DM42_703).
(3) (3R)-3-Hydroxybutanoyl-[acyl-carrier protein] <=> But-2-enoyl-[acyl-carrier protein]. (3R)-3-Hydroxybutanoyl-[acyl-carrier protein] <=> But-2-enoyl-[acyl-carrier protein] + H2O (R04428, EC 4.2.1.59). Catalysed by 3-hydroxyacyl-[acyl-carrier-protein] dehydratase: fabZ (DM42_3090), DM42_6952.
(4) But-2-enoyl-[acyl-carrier protein] <=> Butyryl-[acp]. Butyryl-[acp] + NAD+ <=> But-2-enoyl-[acyl-carrier protein] + NADH + H+ (R04429, EC 1.3.1.9). Catalysed by enoyl-[acyl-carrier protein] reductase / trans-2-enoyl-CoA reductase (NAD+): DM42_5327.
(5) Butyryl-[acp] + Malonyl-[acyl-carrier protein] <=> 3-Oxohexanoyl-[acp]. Butyryl-[acp] + Malonyl-[acyl-carrier protein] <=> 3-Oxohexanoyl-[acp] + CO2 + Acyl-carrier protein (R04952, EC 2.3.1.179, 2.3.1.41). Catalysed by 3-oxoacyl-[acyl-carrier-protein] synthase I: DM42_2304; 3-oxoacyl-[acyl-carrier-protein] synthase II: DM42_6948, fabF.
(6) 3-Oxohexanoyl-[acp] <=> (3R)-3-Hydroxyhexanoyl-[acyl-carrier protein]. (3R)-3-Hydroxyhexanoyl-[acyl-carrier protein] + NADP+ <=> 3-Oxohexanoyl-[acp] + NADPH + H+ (R04953, EC 1.1.1.100). Catalysed by 3-oxoacyl-[acyl-carrier protein] reductase: DM42_2313, DM42_2588, DM42_2656, DM42_2691, DM42_2769, DM42_282, DM42_4450, DM42_4522, DM42_6002, DM42_6640, fabG.
(7) (3R)-3-Hydroxyhexanoyl-[acyl-carrier protein] <=> trans-Hex-2-enoyl-[acp]. (3R)-3-Hydroxyhexanoyl-[acyl-carrier protein] <=> trans-Hex-2-enoyl-[acp] + H2O (R04954, EC 4.2.1.59). Catalysed by 3-hydroxyacyl-[acyl-carrier-protein] dehydratase: fabZ, DM42_6952.
(8) trans-Hex-2-enoyl-[acp] <=> Hexanoyl-[acp]. Hexanoyl-[acp] + NAD+ <=> trans-Hex-2-enoyl-[acp] + NADH + H+ (R04955, EC 1.3.1.9). Catalysed by enoyl-[acyl-carrier protein] reductase / trans-2-enoyl-CoA reductase (NAD+): DM42_5327.
(9) Hexanoyl-[acp] + Malonyl-[acyl-carrier protein] <=> 3-Oxooctanoyl-[acp]. Hexanoyl-[acp] + Malonyl-[acyl-carrier protein] <=> 3-Oxooctanoyl-[acp] + CO2 + Acyl-carrier protein (R04957, EC 2.3.1.179, 2.3.1.41). Catalysed by 3-oxoacyl-[acyl-carrier-protein] synthase I: DM42_2304; 3-oxoacyl-[acyl-carrier-protein] synthase II: DM42_6948, fabF.
(10) 3-Oxooctanoyl-[acp] <=> (3R)-3-Hydroxyoctanoyl-[acyl-carrier protein]. (3R)-3-Hydroxyoctanoyl-[acyl-carrier protein] + NADP+ <=> 3-Oxooctanoyl-[acp] + NADPH + H+ (R04536, EC 1.1.1.100). Catalysed by 3-oxoacyl-[acyl-carrier protein] reductase: DM42_2313, DM42_2588, DM42_2656, DM42_2691, DM42_2769, DM42_282, DM42_4450, DM42_4522, DM42_6002, DM42_6640, fabG.
(11) (3R)-3-Hydroxyoctanoyl-[acyl-carrier protein] <=> trans-Oct-2-enoyl-[acp]. (3R)-3-Hydroxyoctanoyl-[acyl-carrier protein] <=> trans-Oct-2-enoyl-[acp] + H2O (R04537, EC 4.2.1.59). Catalysed by 3-hydroxyacyl-[acyl-carrier-protein] dehydratase: fabZ, DM42_6952.
(12) trans-Oct-2-enoyl-[acp] <=> Octanoyl-[acp]. Octanoyl-[acp] + NAD+ <=> trans-Oct-2-enoyl-[acp] + NADH + H+ (R04958, EC 1.3.1.9). Catalysed by enoyl-[acyl-carrier protein] reductase / trans-2-enoyl-CoA reductase (NAD+): DM42_5327.
(13) Octanoyl-[acp] + Malonyl-[acyl-carrier protein] <=> 3-Oxodecanoyl-[acp]. Octanoyl-[acp] + Malonyl-[acyl-carrier protein] <=> 3-Oxodecanoyl-[acp] + CO2 + Acyl-carrier protein (R04960, EC 2.3.1.179, 2.3.1.41). Catalysed by 3-oxoacyl-[acyl-carrier-protein] synthase I: DM42_2304; 3-oxoacyl-[acyl-carrier-protein] synthase II: DM42_6948, fabF.
(14) 3-Oxodecanoyl-[acp] <=> (3R)-3-Hydroxydecanoyl-[acyl-carrier protein]. (3R)-3-Hydroxydecanoyl-[acyl-carrier protein] + NADP+ <=> 3-Oxodecanoyl-[acp] + NADPH (R04534, EC 1.1.1.100). Catalysed by 3-oxoacyl-[acyl-carrier protein] reductase: DM42_2313, DM42_2588, DM42_2656, DM42_2691, DM42_2769, DM42_282, DM42_4450, DM42_4522, DM42_6002, DM42_6640, fabG.
(15) (3R)-3-Hydroxydecanoyl-[acyl-carrier protein] <=> trans-Dec-2-enoyl-[acp]. (3R)-3-Hydroxydecanoyl-[acyl-carrier protein] <=> trans-Dec-2-enoyl-[acp] + H2O (R04535, EC 4.2.1.59). Catalysed by 3-hydroxyacyl-[acyl-carrier-protein] dehydratase: fabZ, DM42_6952.
(16) trans-Dec-2-enoyl-[acp] <=> Decanoyl-[acp]. Decanoyl-[acp] + NAD+ <=> trans-Dec-2-enoyl-[acp] + NADH + H+ (R04961, EC 1.3.1.9). Catalysed by enoyl-[acyl-carrier protein] reductase / trans-2-enoyl-CoA reductase (NAD+): DM42_5327.
(17) Decanoyl-[acp] + Malonyl-[acyl-carrier protein] <=> 3-Oxododecanoyl-[acp]. Decanoyl-[acp] + Malonyl-[acyl-carrier protein] <=> 3-Oxododecanoyl-[acp] + CO2 + Acyl-carrier protein (R04963, EC 2.3.1.179, 2.3.1.41). Catalysed by 3-oxoacyl-[acyl-carrier-protein] synthase I: DM42_2304; 3-oxoacyl-[acyl-carrier-protein] synthase II: DM42_6948, fabF.
(18) 3-Oxododecanoyl-[acp] <=> (3R)-3-Hydroxydodecanoyl-[acyl-carrier protein]. (3R)-3-Hydroxydodecanoyl-[acyl-carrier protein] + NADP+ <=> 3-Oxododecanoyl-[acp] + NADPH + H+ (R04964, EC 1.1.1.100). Catalysed by 3-oxoacyl-[acyl-carrier protein] reductase: DM42_2313, DM42_2588, DM42_2656, DM42_2691, DM42_2769, DM42_282, DM42_4450, DM42_4522, DM42_6002, DM42_6640, fabG.
(19) (3R)-3-Hydroxydodecanoyl-[acyl-carrier protein] <=> trans-Dodec-2-enoyl-[acp]. (3R)-3-Hydroxydodecanoyl-[acyl-carrier protein] <=> trans-Dodec-2-enoyl-[acp] + H2O (R04965, EC 4.2.1.59). Catalysed by 3-hydroxyacyl-[acyl-carrier-protein] dehydratase: fabZ, DM42_6952.
(20) trans-Dodec-2-enoyl-[acp] <=> Dodecanoyl-[acyl-carrier protein]. Dodecanoyl-[acyl-carrier protein] + NAD+ <=> trans-Dodec-2-enoyl-[acp] + NADH + H+ (R04724, EC 1.3.1.9). Catalysed by enoyl-[acyl-carrier protein] reductase / trans-2-enoyl-CoA reductase (NAD+): DM42_5327.
(21) Dodecanoyl-[acyl-carrier protein] + Malonyl-[acyl-carrier protein] <=> 3-Oxotetradecanoyl-[acp]. Dodecanoyl-[acyl-carrier protein] + Malonyl-[acyl-carrier protein] <=> 3-Oxotetradecanoyl-[acp] + CO2 + Acyl-carrier protein (R04726, EC 2.3.1.179, 2.3.1.41). Catalysed by 3-oxoacyl-[acyl-carrier-protein] synthase I: DM42_2304; 3-oxoacyl-[acyl-carrier-protein] synthase II: DM42_6948, fabF.
(22) 3-Oxotetradecanoyl-[acp] <=> (3R)-3-Hydroxytetradecanoyl-[acyl-carrier protein]. (3R)-3-Hydroxytetradecanoyl-[acyl-carrier protein] + NADP+ <=> 3-Oxotetradecanoyl-[acp] + NADPH + H+ (R04566, EC 1.1.1.100). Catalysed by 3-oxoacyl-[acyl-carrier protein] reductase: DM42_2313, DM42_2588, DM42_2656, DM42_2691, DM42_2769, DM42_282, DM42_4450, DM42_4522, DM42_6002, DM42_6640, fabG.
(23) (3R)-3-Hydroxytetradecanoyl-[acyl-carrier protein] <=> trans-Tetradec-2-enoyl-[acp]. (3R)-3-Hydroxytetradecanoyl-[acyl-carrier protein] <=> trans-Tetradec-2-enoyl-[acp] + H2O (R04568, EC 4.2.1.59). Catalysed by 3-hydroxyacyl-[acyl-carrier-protein] dehydratase: fabZ, DM42_6952.
(24) trans-Tetradec-2-enoyl-[acp] <=> Tetradecanoyl-[acp]. Tetradecanoyl-[acp] + NAD+ <=> trans-Tetradec-2-enoyl-[acp] + NADH + H+ (R04966, EC 1.3.1.9). Catalysed by enoyl-[acyl-carrier protein] reductase / trans-2-enoyl-CoA reductase (NAD+): DM42_5327.
(25) Tetradecanoyl-[acp] + Malonyl-[acyl-carrier protein] <=> 3-Oxohexadecanoyl-[acp]. Tetradecanoyl-[acp] + Malonyl-[acyl-carrier protein] <=> 3-Oxohexadecanoyl-[acp] + CO2 + Acyl-carrier protein (R04968, EC 2.3.1.179, 2.3.1.41). Catalysed by 3-oxoacyl-[acyl-carrier-protein] synthase I: DM42_2304; 3-oxoacyl-[acyl-carrier-protein] synthase II: DM42_6948, fabF.
(26) 3-Oxohexadecanoyl-[acp] <=> (3R)-3-Hydroxypalmitoyl-[acyl-carrier protein]. (3R)-3-Hydroxypalmitoyl-[acyl-carrier protein] + NADP+ <=> 3-Oxohexadecanoyl-[acp] + NADPH + H+ (R04543, EC 1.1.1.100). Catalysed by 3-oxoacyl-[acyl-carrier protein] reductase: DM42_2313, DM42_2588, DM42_2656, DM42_2691, DM42_2769, DM42_282, DM42_4450, DM42_4522, DM42_6002, DM42_6640, fabG.
(27) (3R)-3-Hydroxypalmitoyl-[acyl-carrier protein] <=> trans-Hexadec-2-enoyl-[acp]. (3R)-3-Hydroxypalmitoyl-[acyl-carrier protein] <=> trans-Hexadec-2-enoyl-[acp] + H2O (R04544, EC 4.2.1.59). Catalysed by 3-hydroxyacyl-[acyl-carrier-protein] dehydratase: fabZ, DM42_6952.
(28) trans-Hexadec-2-enoyl-[acp] <=> Hexadecanoyl-[acp]. Hexadecanoyl-[acp] + NAD+ <=> trans-Hexadec-2-enoyl-[acp] + NADH + H+ (R04969, EC 1.3.1.9). Catalysed by enoyl-[acyl-carrier protein] reductase / trans-2-enoyl-CoA reductase (NAD+): DM42_5327.

Reaction sequence 2:
(1) Palmitoyl-CoA <=> trans-Hexadec-2-enoyl-CoA. Palmitoyl-CoA + FAD <=> trans-Hexadec-2-enoyl-CoA + FADH2 (R01279, EC 1.3.8.7). Catalysed by acyl-CoA dehydrogenase: DM42_2069, DM42_29, DM42_3741, DM42_4933, DM42_5037, DM42_6391, DM42_6699.
(2) trans-Hexadec-2-enoyl-CoA <=> (S)-3-Hydroxyhexadecanoyl-CoA. (S)-3-Hydroxyhexadecanoyl-CoA <=> trans-Hexadec-2-enoyl-CoA + H2O (R04738, EC 4.2.1.17). Catalysed by enoyl-CoA hydratase: DM42_1299.
(3) (S)-3-Hydroxyhexadecanoyl-CoA <=> 3-Oxopalmitoyl-CoA. (S)-3-Hydroxyhexadecanoyl-CoA + NAD+ <=> 3-Oxopalmitoyl-CoA + NADH + H+ (R04737, EC 1.1.1.35). Catalysed by 3-hydroxyacyl-CoA dehydrogenase: DM42_2190, DM42_2352, DM42_3194.
(4) 3-Oxopalmitoyl-CoA <=> Tetradecanoyl-CoA + Acetyl-CoA. Tetradecanoyl-CoA + Acetyl-CoA <=> CoA + 3-Oxopalmitoyl-CoA (R03991, EC 2.3.1.16). Catalysed by acetyl-CoA acyltransferase: DM42_3196, DM42_5898, DM42_6329, DM42_6335, DM42_2072, DM42_2353.
(5) Tetradecanoyl-CoA <=> trans-Tetradec-2-enoyl-CoA. Tetradecanoyl-CoA + FAD <=> trans-Tetradec-2-enoyl-CoA + FADH2 (R03990, EC 1.3.8.7). Catalysed by acyl-CoA dehydrogenase: DM42_2069, DM42_29, DM42_3741, DM42_4933, DM42_5037, DM42_6391, DM42_6699.
(6) trans-Tetradec-2-enoyl-CoA <=> (S)-3-Hydroxytetradecanoyl-CoA. (S)-3-Hydroxytetradecanoyl-CoA <=> trans-Tetradec-2-enoyl-CoA + H2O (R04740, EC 4.2.1.17). Catalysed by enoyl-CoA hydratase: DM42_1299.
(7) (S)-3-Hydroxytetradecanoyl-CoA <=> 3-Oxotetradecanoyl-CoA. (S)-3-Hydroxytetradecanoyl-CoA + NAD+ <=> 3-Oxotetradecanoyl-CoA + NADH (R04739, EC 1.1.1.35). Catalysed by 3-hydroxyacyl-CoA dehydrogenase: DM42_2190, DM42_2352, DM42_3194.
(8) 3-Oxotetradecanoyl-CoA <=> Lauroyl-CoA + Acetyl-CoA. Lauroyl-CoA + Acetyl-CoA <=> CoA + 3-Oxotetradecanoyl-CoA (R03858, EC 2.3.1.16). Catalysed by acetyl-CoA acyltransferase: DM42_3196, DM42_5898, DM42_6329, DM42_6335, DM42_2072, DM42_2353.
(9) Lauroyl-CoA <=> 2-trans-Dodecenoyl-CoA. Lauroyl-CoA + FAD <=> 2-trans-Dodecenoyl-CoA + FADH2 (R03857, EC 1.3.8.7). Catalysed by acyl-CoA dehydrogenase: DM42_2069, DM42_29, DM42_3741, DM42_4933, DM42_5037, DM42_6391, DM42_6699.
(10) 2-trans-Dodecenoyl-CoA <=> (S)-3-Hydroxydodecanoyl-CoA. (S)-3-Hydroxydodecanoyl-CoA <=> 2-trans-Dodecenoyl-CoA + H2O (R04170, EC 4.2.1.17). Catalysed by enoyl-CoA hydratase: DM42_1299.
(11) (S)-3-Hydroxydodecanoyl-CoA <=> 3-Oxododecanoyl-CoA. (S)-3-Hydroxydodecanoyl-CoA + NAD+ <=> 3-Oxododecanoyl-CoA + NADH + H+ (R04741, EC 1.1.1.35). Catalysed by 3-hydroxyacyl-CoA dehydrogenase: DM42_2190, DM42_2352, DM42_3194.
(12) 3-Oxododecanoyl-CoA <=> Decanoyl-CoA + Acetyl-CoA. Decanoyl-CoA + Acetyl-CoA <=> CoA + 3-Oxododecanoyl-CoA (R04742, EC 2.3.1.16). Catalysed by acetyl-CoA acyltransferase: DM42_3196, DM42_5898, DM42_6329, DM42_6335, DM42_2072, DM42_2353.
(13) Decanoyl-CoA <=> trans-Dec-2-enoyl-CoA. Decanoyl-CoA + FAD <=> trans-Dec-2-enoyl-CoA + FADH2 (R04754, EC 1.3.8.7). Catalysed by acyl-CoA dehydrogenase: DM42_2069, DM42_29, DM42_3741, DM42_4933, DM42_5037, DM42_6391, DM42_6699.
(14) trans-Dec-2-enoyl-CoA <=> (S)-Hydroxydecanoyl-CoA. (S)-Hydroxydecanoyl-CoA <=> trans-Dec-2-enoyl-CoA + H2O (R04744, EC 4.2.1.17). Catalysed by enoyl-CoA hydratase: DM42_1299.
(15) (S)-Hydroxydecanoyl-CoA <=> 3-Oxodecanoyl-CoA. (S)-Hydroxydecanoyl-CoA + NAD+ <=> 3-Oxodecanoyl-CoA + NADH + H+ (R04743, EC 1.1.1.35). Catalysed by 3-hydroxyacyl-CoA dehydrogenase: DM42_2190, DM42_2352, DM42_3194.
(16) 3-Oxodecanoyl-CoA <=> Octanoyl-CoA + Acetyl-CoA. Octanoyl-CoA + Acetyl-CoA <=> CoA + 3-Oxodecanoyl-CoA (R03778, EC 2.3.1.16). Catalysed by acetyl-CoA acyltransferase: DM42_3196, DM42_5898, DM42_6329, DM42_6335, DM42_2072, DM42_2353.
(17) Octanoyl-CoA <=> trans-Oct-2-enoyl-CoA. Octanoyl-CoA + FAD <=> trans-Oct-2-enoyl-CoA + FADH2 (R03777, EC 1.3.8.7). Catalysed by acyl-CoA dehydrogenase: DM42_2069, DM42_29, DM42_3741, DM42_4933, DM42_5037, DM42_6391, DM42_6699.
(18) trans-Oct-2-enoyl-CoA <=> (S)-3-Hydroxyoctanoyl-CoA. (S)-3-Hydroxyoctanoyl-CoA <=> trans-Oct-2-enoyl-CoA + H2O (R04746, EC 4.2.1.17). Catalysed by enoyl-CoA hydratase: DM42_1299.
(19) (S)-3-Hydroxyoctanoyl-CoA <=> 3-Oxooctanoyl-CoA. (S)-3-Hydroxyoctanoyl-CoA + NAD+ <=> 3-Oxooctanoyl-CoA + NADH + H+ (R04745, EC 1.1.1.35). Catalysed by 3-hydroxyacyl-CoA dehydrogenase: DM42_2190, DM42_2352, DM42_3194.
(20) 3-Oxooctanoyl-CoA <=> Hexanoyl-CoA + Acetyl-CoA. Hexanoyl-CoA + Acetyl-CoA <=> CoA + 3-Oxooctanoyl-CoA (R04747, EC 2.3.1.16). Catalysed by acetyl-CoA acyltransferase: DM42_3196, DM42_5898, DM42_6329, DM42_6335, DM42_2072, DM42_2353.
(21) Hexanoyl-CoA <=> trans-Hex-2-enoyl-CoA. Hexanoyl-CoA + FAD <=> trans-Hex-2-enoyl-CoA + FADH2 (R04751, EC 1.3.8.7). Catalysed by acyl-CoA dehydrogenase: DM42_2069, DM42_29, DM42_3741, DM42_4933, DM42_5037, DM42_6391, DM42_6699.
(22) trans-Hex-2-enoyl-CoA <=> (S)-Hydroxyhexanoyl-CoA. (S)-Hydroxyhexanoyl-CoA <=> trans-Hex-2-enoyl-CoA + H2O (R04749, EC 4.2.1.17). Catalysed by enoyl-CoA hydratase: DM42_1299.
(23) (S)-Hydroxyhexanoyl-CoA <=> 3-Oxohexanoyl-CoA. (S)-Hydroxyhexanoyl-CoA + NAD+ <=> 3-Oxohexanoyl-CoA + NADH + H+ (R04748, EC 1.1.1.35). Catalysed by 3-hydroxyacyl-CoA dehydrogenase: DM42_2190, DM42_2352, DM42_3194.
(24) 3-Oxohexanoyl-CoA <=> Butanoyl-CoA + Acetyl-CoA. Acetyl-CoA + Butanoyl-CoA <=> CoA + 3-Oxohexanoyl-CoA (R01177, EC 2.3.1.16, 2.3.1.9). Catalysed by acetyl-CoA C-acetyltransferase: DM42_2298, DM42_3196, DM42_3312, DM42_5898, DM42_6329, DM42_6335, DM42_7297, DM42_7363; acetyl-CoA acyltransferase: DM42_3196, DM42_5898, DM42_6329, DM42_6335, DM42_2072, DM42_2353.
(25) Butanoyl-CoA <=> Crotonoyl-CoA. Butanoyl-CoA + FAD <=> FADH2 + Crotonoyl-CoA (R01175, EC 1.3.8.7). Catalysed by acyl-CoA dehydrogenase: DM42_2069, DM42_29, DM42_3741, DM42_4933, DM42_5037, DM42_6391, DM42_6699.
(26) Crotonoyl-CoA <=> (S)-3-Hydroxybutanoyl-CoA. (S)-3-Hydroxybutanoyl-CoA <=> Crotonoyl-CoA + H2O (R03026, EC 4.2.1.17). Catalysed by enoyl-CoA hydratase: DM42_1299.
(27) (S)-3-Hydroxybutanoyl-CoA <=> Acetoacetyl-CoA. (S)-3-Hydroxybutanoyl-CoA + NAD+ <=> Acetoacetyl-CoA + NADH + H+ (R01975, EC 1.1.1.35). Catalysed by 3-hydroxyacyl-CoA dehydrogenase: DM42_2190, DM42_2352, DM42_3194.
(28) Acetoacetyl-CoA <=> Acetyl-CoA. 2 Acetyl-CoA <=> CoA + Acetoacetyl-CoA (R00238, EC 2.3.1.16, 2.3.1.9). Catalysed by acetyl-CoA C-acetyltransferase: DM42_2298, DM42_3196, DM42_3312, DM42_5898, DM42_6329, DM42_6335, DM42_7297, DM42_7363; acetyl-CoA acyltransferase: DM42_3196, DM42_5898, DM42_6329, DM42_6335, DM42_2072, DM42_2353.

Reaction sequence 3:
(1) Catechol <=> 2-Hydroxymuconate semialdehyde. Catechol + Oxygen <=> 2-Hydroxymuconate semialdehyde (R00816, EC 1.13.11.2). Catalysed by catechol 2,3-dioxygenase: DM42_4996.
(2) 2-Hydroxymuconate semialdehyde <=> 2-Hydroxymuconate. 2-Hydroxymuconate semialdehyde + NAD+ + H2O <=> 2-Hydroxymuconate + NADH + H+ (R02762, EC 1.2.1.85). Catalysed by aminomuconate-semialdehyde/2-hydroxymuconate-6-semialdehyde dehydrogenase: DM42_4994.
(3) 2-Hydroxymuconate <=> gamma-Oxalocrotonate (R03966, EC 5.3.2.6). Catalysed by 4-oxalocrotonate tautomerase: DM42_4200, dmpI (DM42_4444), xylH (DM42_4989), DM42_6129, DM42_6662.
(4) gamma-Oxalocrotonate <=> 2-Hydroxy-2,4-pentadienoate. gamma-Oxalocrotonate <=> 2-Hydroxy-2,4-pentadienoate + CO2 (R02602, EC 4.1.1.77). Catalysed by 2-oxo-3-hexenedioate decarboxylase: dmpH (DM42_4990).
  Alternative to steps 2-4: 2-Hydroxymuconate semialdehyde <=> 2-Hydroxy-2,4-pentadienoate. 2-Hydroxy-2,4-pentadienoate + Formate <=> 2-Hydroxymuconate semialdehyde + H2O (R02604, EC 3.7.1.9). Catalysed by 2-hydroxymuconate-semialdehyde hydrolase: xylF (DM42_4988).
(5) 2-Hydroxy-2,4-pentadienoate <=> 4-Hydroxy-2-oxopentanoate. 2-Hydroxy-2,4-pentadienoate + H2O <=> 4-Hydroxy-2-oxopentanoate (R02601, EC 4.2.1.80). Catalysed by 2-oxopent-4-enoate/cis-2-oxohex-4-enoate hydratase: dmpE (DM42_4993), dmpE (DM42_6345).
(6) 4-Hydroxy-2-oxopentanoate <=> Pyruvate + Acetaldehyde. Acetaldehyde + Pyruvate <=> 4-Hydroxy-2-oxopentanoate (R00750, EC 4.1.3.39). Catalysed by 4-hydroxy-2-oxovalerate/4-hydroxy-2-oxohexanoate aldolase: dmpG (DM42_4991), dmpG (DM42_6343).
(7) Acetaldehyde <=> Acetyl-CoA. Acetaldehyde + CoA + NAD+ <=> Acetyl-CoA + NADH + H+ (R00228, EC 1.2.1.10). Catalysed by acetaldehyde/propanal dehydrogenase: DM42_4992, DM42_6344.
(8) New starting compound: 4-Methylcatechol <=> 2-Hydroxy-5-methyl-cis,cis-muconic semialdehyde. 4-Methylcatechol + Oxygen <=> 2-Hydroxy-5-methyl-cis,cis-muconic semialdehyde (R05295, EC 1.13.11.2). Catalysed by catechol 2,3-dioxygenase: DM42_4996.
(9) 2-Hydroxy-5-methyl-cis,cis-muconic semialdehyde <=> 2-Hydroxy-5-methyl-cis,cis-muconate. 2-Hydroxy-5-methyl-cis,cis-muconic semialdehyde + NAD+ + H2O <=> 2-Hydroxy-5-methyl-cis,cis-muconate + NADH + H+ (R05353, EC 1.2.1.85). Catalysed by aminomuconate-semialdehyde/2-hydroxymuconate-6-semialdehyde dehydrogenase: DM42_4994.
(10) 2-Hydroxy-5-methyl-cis,cis-muconate <=> 2-Oxo-5-methyl-cis-muconate (R05389, EC 5.3.2.6). Catalysed by 4-oxalocrotonate tautomerase: DM42_4200, dmpI, xylH, DM42_6129, DM42_6662.
(11) 2-Oxo-5-methyl-cis-muconate <=> 2-Hydroxy-cis-hex-2,4-dienoate. 2-Oxo-5-methyl-cis-muconate <=> 2-Hydroxy-cis-hex-2,4-dienoate + CO2 (R05374, EC 4.1.1.77). Catalysed by 2-oxo-3-hexenedioate decarboxylase: dmpH.
  Alternative to steps 9-11: 2-Hydroxy-5-methyl-cis,cis-muconic semialdehyde <=> 2-Hydroxy-cis-hex-2,4-dienoate. 2-Hydroxy-5-methyl-cis,cis-muconic semialdehyde + H2O <=> Formate + 2-Hydroxy-cis-hex-2,4-dienoate (R05865, EC 3.7.1.9). Catalysed by 2-hydroxymuconate-semialdehyde hydrolase: xylF.
(12) 2-Hydroxy-cis-hex-2,4-dienoate <=> 4-Hydroxy-2-oxohexanoic acid. 2-Hydroxy-cis-hex-2,4-dienoate + H2O <=> 4-Hydroxy-2-oxohexanoic acid (R05864, EC 4.2.1.132). Catalysed by 2-oxopent-4-enoate/cis-2-oxohex-4-enoate hydratase: dmpE.
(13) 4-Hydroxy-2-oxohexanoic acid <=> Pyruvate + Propanal. Propanal + Pyruvate <=> 4-Hydroxy-2-oxohexanoic acid (R05298, EC 4.1.3.43). Catalysed by 4-hydroxy-2-oxovalerate/4-hydroxy-2-oxohexanoate aldolase: dmpG.
(14) Propanal <=> Propanoyl-CoA. Propanal + NAD+ + CoA <=> Propanoyl-CoA + NADH + H+ (R09097, EC 1.2.1.87). Catalysed by acetaldehyde/propanal dehydrogenase: DM42_4992, DM42_6344.

Reaction sequence 4:
(1) Acetyl-CoA + Oxaloacetate <=> Citrate. Citrate + CoA <=> Acetyl-CoA + H2O + Oxaloacetate (R00351, EC 2.3.3.1, 2.3.3.5). Catalysed by citrate synthase: DM42_2533, gltA (DM42_4114); 2-methylcitrate synthase: DM42_5283.
(2) Citrate <=> Isocitrate. Citrate <=> cis-Aconitate + H2O (R01325, EC 4.2.1.3). Catalysed by aconitate hydratase 2 / 2-methylisocitrate dehydratase: acnB (DM42_6116); aconitate hydratase A / 2-methylisocitrate dehydratase: acnA (DM42_4125). Then: Isocitrate <=> cis-Aconitate + H2O (R01900, EC 4.2.1.3). Catalysed by aconitate hydratase 2 / 2-methylisocitrate dehydratase: acnB; aconitate hydratase A / 2-methylisocitrate dehydratase: acnA. Alternatively: Citrate <=> Isocitrate (R01324, EC 4.2.1.3). Catalysed by aconitate hydratase 2 / 2-methylisocitrate dehydratase: acnB; aconitate hydratase A / 2-methylisocitrate dehydratase: acnA.
(3) Isocitrate <=> 2-Oxoglutarate. Isocitrate + NADP+ <=> Oxalosuccinate + NADPH + H+ (R01899, EC 1.1.1.42). Catalysed by isocitrate dehydrogenase: icd (DM42_2543), DM42_2544. Then: Oxalosuccinate <=> 2-Oxoglutarate + CO2 (R00268, EC 1.1.1.42). Catalysed by isocitrate dehydrogenase: icd, DM42_2544. Alternatively: Isocitrate + NADP+ <=> 2-Oxoglutarate + CO2 + NADPH + H+ (R00267, EC 1.1.1.42). Catalysed by isocitrate dehydrogenase: icd, DM42_2544.
(4) 2-Oxoglutarate + Enzyme N6-(lipoyl)lysine => [Dihydrolipoyllysine-residue succinyltransferase] S-succinyldihydrolipoyllysine. 2-Oxoglutarate + Thiamin diphosphate <=> 3-Carboxy-1-hydroxypropyl-ThPP + CO2 (R00621, EC 1.2.4.2). Catalysed by 2-oxoglutarate dehydrogenase E1 component: sucA (DM42_189). Then: 3-Carboxy-1-hydroxypropyl-ThPP + Enzyme N6-(lipoyl)lysine <=> [Dihydrolipoyllysine-residue succinyltransferase] S-succinyldihydrolipoyllysine + Thiamin diphosphate (R03316, EC 1.2.4.2). Catalysed by 2-oxoglutarate dehydrogenase E1 component: sucA. Alternatively: 2-Oxoglutarate + Enzyme N6-(lipoyl)lysine <=> [Dihydrolipoyllysine-residue succinyltransferase] S-succinyldihydrolipoyllysine + CO2 (R01700, EC 1.2.4.2). Catalysed by 2-oxoglutarate dehydrogenase E1 component: sucA.
(5) [Dihydrolipoyllysine-residue succinyltransferase] S-succinyldihydrolipoyllysine => Succinyl-CoA + Enzyme N6-(dihydrolipoyl)lysine. Succinyl-CoA + Enzyme N6-(dihydrolipoyl)lysine <=> CoA + [Dihydrolipoyllysine-residue succinyltransferase] S-succinyldihydrolipoyllysine (R02570, EC 2.3.1.61). Catalysed by 2-oxoglutarate dehydrogenase E2 component (dihydrolipoamide succinyltransferase): sucB (DM42_188).
(6) Enzyme N6-(dihydrolipoyl)lysine <=> Enzyme N6-(lipoyl)lysine. Enzyme N6-(dihydrolipoyl)lysine + NAD+ <=> Enzyme N6-(lipoyl)lysine + NADH + H+ (R07618, EC 1.8.1.4). Catalysed by dihydrolipoyl dehydrogenase: lpdA (DM42_187), lpdA (DM42_2953), lpdA (DM42_476).
(7) Succinyl-CoA <=> Succinate. ATP + Succinate + CoA <=> ADP + Orthophosphate + Succinyl-CoA (R00405, EC 6.2.1.5). Catalysed by succinyl-CoA synthetase alpha subunit: sucD (DM42_2424); succinyl-CoA synthetase beta subunit: sucC (DM42_2423). Alternatively: Succinyl-CoA + Acetate <=> Acetyl-CoA + Succinate (R10343, EC 2.8.3.18). Catalysed by succinyl-CoA:acetate CoA-transferase: DM42_3841.
(8) Succinate <=> Fumarate. Quinone + Succinate <=> Hydroquinone + Fumarate (R02164, EC 1.3.5.1). Catalysed by succinate dehydrogenase flavoprotein subunit: sdhA (DM42_4117); succinate dehydrogenase iron-sulfur subunit: DM42_4116, DM42_7075; succinate dehydrogenase cytochrome b subunit: sdhC (DM42_4119); succinate dehydrogenase membrane anchor subunit: sdhD (DM42_4118).
(9) Fumarate <=> (S)-Malate. (S)-Malate <=> Fumarate + H2O (R01082, EC 4.2.1.2). Catalysed by fumarate hydratase, class I: DM42_2872; fumarate hydratase, class II: fumC (DM42_737).
(10) (S)-Malate <=> Oxaloacetate. (S)-Malate + NAD+ <=> Oxaloacetate + NADH + H+ (R00342, EC 1.1.1.37). Catalysed by malate dehydrogenase: mdh (DM42_4121). Alternatively: (S)-Malate + Quinone <=> Oxaloacetate + Hydroquinone (R00361, EC 1.1.5.4). Catalysed by malate dehydrogenase (quinone): mqo (DM42_4980).

Reaction sequence 5 (genes listed for only part of it):
(1) GTP <=> Formamidopyrimidine nucleoside triphosphate. GTP + H2O <=> Formamidopyrimidine nucleoside triphosphate (R00428, EC 3.5.4.16). Catalysed by GTP cyclohydrolase IA: folE (DM42_5092), DM42_6914; GTP cyclohydrolase IB: folE2 (DM42_4175), DM42_5450.
(2) Formamidopyrimidine nucleoside triphosphate <=> 2,5-Diaminopyrimidine nucleoside triphosphate. Formamidopyrimidine nucleoside triphosphate + H2O <=> 2,5-Diaminopyrimidine nucleoside triphosphate + Formate (R05046, EC 3.5.4.16). Catalysed by GTP cyclohydrolase IA: folE, DM42_6914; GTP cyclohydrolase IB: folE2, DM42_5450.
(3) 2,5-Diaminopyrimidine nucleoside triphosphate <=> 2,5-Diamino-6-(5'-triphosphoryl-3',4'-trihydroxy-2'-oxopentyl)-amino-4-oxopyrimidine (R05048, EC 3.5.4.16). Catalysed by GTP cyclohydrolase IA: folE, DM42_6914; GTP cyclohydrolase IB: folE2, DM42_5450.
(4) 2,5-Diamino-6-(5'-triphosphoryl-3',4'-trihydroxy-2'-oxopentyl)-amino-4-oxopyrimidine <=> 7,8-Dihydroneopterin 3'-triphosphate. 7,8-Dihydroneopterin 3'-triphosphate + H2O <=> 2,5-Diamino-6-(5'-triphosphoryl-3',4'-trihydroxy-2'-oxopentyl)-amino-4-oxopyrimidine (R04639, EC 3.5.4.16). Catalysed by GTP cyclohydrolase IA: folE, DM42_6914; GTP cyclohydrolase IB: folE2, DM42_5450.
(5) 7,8-Dihydroneopterin 3'-triphosphate <=> Dihydroneopterin phosphate. 7,8-Dihydroneopterin 3'-triphosphate + H2O <=> Dihydroneopterin phosphate + Diphosphate (R04638, EC 3.6.1.67). Catalysed by dihydroneopterin triphosphate diphosphatase: DM42_2348.
(6) Dihydroneopterin phosphate <=> 7,8-Dihydroneopterin. Reaction R04621. No gene is listed for this step.
  Alternative to steps 5-6: 7,8-Dihydroneopterin 3'-triphosphate <=> 7,8-Dihydroneopterin. 7,8-Dihydroneopterin 3'-triphosphate + 3 H2O <=> 7,8-Dihydroneopterin + 3 Orthophosphate (R04620, EC 3.1.3.1). Catalysed by alkaline phosphatase: DM42_4762, DM42_4763.
(7) 7,8-Dihydroneopterin <=> 6-(Hydroxymethyl)-7,8-dihydropterin. 7,8-Dihydroneopterin <=> Glycolaldehyde + 6-(Hydroxymethyl)-7,8-dihydropterin (R03504, EC 4.1.2.25). Catalysed by 7,8-dihydroneopterin aldolase/epimerase/oxygenase: DM42_2030, DM42_5601.
(8) 6-(Hydroxymethyl)-7,8-dihydropterin <=> 6-Hydroxymethyl-7,8-dihydropterin diphosphate. ATP + 6-(Hydroxymethyl)-7,8-dihydropterin <=> AMP + 6-Hydroxymethyl-7,8-dihydropterin diphosphate (R03503, EC 2.7.6.3). Catalysed by 2-amino-4-hydroxy-6-hydroxymethyldihydropteridine diphosphokinase: folK (DM42_1081).
(9) From the product of step 7: 6-(Hydroxymethyl)-7,8-dihydropterin <=> Dihydropteroate. 6-(Hydroxymethyl)-7,8-dihydropterin + 4-Aminobenzoate <=> Dihydropteroate + H2O (R03066, EC 2.5.1.15). Catalysed by dihydropteroate synthase: folP (DM42_423).
(10) From the product of step 8: 6-Hydroxymethyl-7,8-dihydropterin diphosphate <=> Dihydropteroate. 6-Hydroxymethyl-7,8-dihydropterin diphosphate + 4-Aminobenzoate <=> Diphosphate + Dihydropteroate (R03067, EC 2.5.1.15). Catalysed by dihydropteroate synthase: folP.
(11) Dihydropteroate <=> Dihydrofolate. ATP + Dihydropteroate + L-Glutamate <=> ADP + Orthophosphate + Dihydrofolate (R02237, EC 6.3.2.12, 6.3.2.17). Catalysed by dihydrofolate synthase / folylpolyglutamate synthase: folC (DM42_4091).
(12) Dihydrofolate <=> Tetrahydrofolate. Tetrahydrofolate + NAD+ <=> Dihydrofolate + NADH + H+ (R00936, EC 1.5.1.3). Catalysed by dihydrofolate reductase: DM42_745. Alternatively: Tetrahydrofolate + NADP+ <=> Dihydrofolate + NADPH + H+ (R00939, EC 1.5.1.3). Catalysed by dihydrofolate reductase: DM42_745.

Reaction sequence 6:
(1) 5-Phospho-alpha-D-ribose 1-diphosphate + L-Glutamine <=> 5-Phosphoribosylamine. 5-Phosphoribosylamine + Diphosphate + L-Glutamate <=> L-Glutamine + 5-Phospho-alpha-D-ribose 1-diphosphate + H2O (R01072, EC 2.4.2.14). Catalysed by amidophosphoribosyltransferase: purF (DM42_4088).
(2) 5-Phosphoribosylamine <=> 5'-Phosphoribosylglycinamide. ATP + 5-Phosphoribosylamine + Glycine <=> ADP + Orthophosphate + 5'-Phosphoribosylglycinamide (R04144, EC 6.3.4.13). Catalysed by phosphoribosylamine---glycine ligase: purD (DM42_2766).
(3) 5'-Phosphoribosylglycinamide <=> 5'-Phosphoribosyl-N-formylglycinamide. 10-Formyltetrahydrofolate + 5'-Phosphoribosylglycinamide <=> Tetrahydrofolate + 5'-Phosphoribosyl-N-formylglycinamide (R04325, EC 2.1.2.2). Catalysed by phosphoribosylglycinamide formyltransferase 1: purN (DM42_2557). Alternatively: Formate + ATP + 5'-Phosphoribosylglycinamide <=> ADP + Orthophosphate + 5'-Phosphoribosyl-N-formylglycinamide (R06974, EC 6.3.1.21). Catalysed by phosphoribosylglycinamide formyltransferase 2: purT (DM42_2739).
(4) 5'-Phosphoribosyl-N-formylglycinamide <=> 2-(Formamido)-N1-(5'-phosphoribosyl)acetamidine. ATP + 5'-Phosphoribosyl-N-formylglycinamide + L-Glutamine + H2O <=> ADP + Orthophosphate + 2-(Formamido)-N1-(5'-phosphoribosyl)acetamidine + L-Glutamate (R04463, EC 6.3.5.3). Catalysed by phosphoribosylformylglycinamidine synthase: purL (DM42_3186).
(5) 2-(Formamido)-N1-(5'-phosphoribosyl)acetamidine <=> Aminoimidazole ribotide. ATP + 2-(Formamido)-N1-(5'-phosphoribosyl)acetamidine <=> ADP + Orthophosphate + Aminoimidazole ribotide (R04208, EC 6.3.3.1). Catalysed by phosphoribosylformylglycinamidine cyclo-ligase: purM (DM42_1077).
(6) Aminoimidazole ribotide <=> 5-Carboxyamino-1-(5-phospho-D-ribosyl)imidazole. ATP + Aminoimidazole ribotide + HCO3- <=> ADP + Orthophosphate + 5-Carboxyamino-1-(5-phospho-D-ribosyl)imidazole (R07404, EC 6.3.4.18). Catalysed by 5-(carboxyamino)imidazole ribonucleotide synthase: purK (DM42_2446).

Name of this pathway: Metabolic pathways - Burkholderia cepacia DDS 7H-2
KEGG pathway bced01100
Class: Pathway map
